One subsystem of AGORA2 Escherichia coli H397, a genome-scale metabolic model of Escherichia coli H397, version 2.01: 20 reactions and 17 genes.

- Glyceraldehyde 3-phosphate + H+ + Pyruvate => CO2 + 1-deoxy-D-xylulose 5-phosphate in the cytosol. 1-deoxy-D-xylulose 5-phosphate synthase (EC 4.1.3.37), encoded by 656398.3.1647.peg. MetaNetX MNXR55306.
- 1-deoxy-D-xylulose 5-phosphate + H+ + NADPH <=> 2-C-methyl-D-erythritol 4-phosphate + NADP+ in the cytosol. 1-deoxy-D-xylulose reductoisomerase, reversible (EC 1.1.1.267), encoded by ESPG_RS12350 or WP_000811911.1. MetaNetX MNXR1818.
- 2-C-methyl-D-erythritol 4-phosphate + CTP + H+ => 4-(cytidine 5-diphospho)-2-C-methyl-D-erythritol + Diphosphate in the cytosol. 2-C-methyl-D-erythritol 4-phosphate cytidylyltransferase (EC 2.7.7.60), encoded by ESPG_RS07905 or WP_000246149.1. MetaNetX MNXR69431.
- 4-(cytidine 5-diphospho)-2-C-methyl-D-erythritol + ATP => 2-phospho-4-(cytidine 5-diphospho)-2-C-methyl-D-erythritol + ADP + H+ in the cytosol. 4-(cytidine 5-diphospho)-2-C-methyl-D-erythritol kinase (EC 2.7.1.148), encoded by ESPG_RS12860. MetaNetX MNXR1102.
- 2-phospho-4-(cytidine 5-diphospho)-2-C-methyl-D-erythritol => 2-C-methyl-D-erythritol 2,4-cyclodiphosphate + CMP in the cytosol. 2-C-methyl-D-erythritol 2,4-cyclodiphosphate synthase (EC 4.6.1.12), encoded by ESPG_RS07910 or WP_001219247.1. MetaNetX MNXR3474.
- 2-C-methyl-D-erythritol 2,4-cyclodiphosphate + NADH => 1-hydroxy-2-methyl-2-(E)-butenyl 4-diphosphate + H2O + NAD+ in the cytosol. 2C-methyl-D-erythritol 2,4 cyclodiphosphate dehydratase (EC 1.17.7.1), encoded by ESPG_RS24200. MetaNetX MNXR55700.
- 1-hydroxy-2-methyl-2-(E)-butenyl 4-diphosphate + H+ + NADH => Dimethylallyl diphosphate + H2O + NAD+ in the cytosol. 1-hydroxy-2-methyl-2-(E)-butenyl 4-diphosphate reductase (dmpp) (EC 1.17.1.2), encoded by ESPG_RS11540 or WP_001166403.1. MetaNetX MNXR68731.
- Aspulvinone E + 2 Dimethylallyl diphosphate <=> Aspulvinone H + 2 Diphosphate in the cytosol. Dimethylallyl-diphosphate:aspulvinone-E dimethylallyltransferase, encoded by ESPG_RS08985.
- 1-hydroxy-2-methyl-2-(E)-butenyl 4-diphosphate + H+ + NADPH <=> Dimethylallyl diphosphate + H2O + NADP+ in the cytosol. 4-hydroxy-3-methylbut-2-enyl diphosphate reductase (NADP), reversible (EC 1.17.1.2), encoded by ESPG_RS11540 or WP_001166403.1. MetaNetX MNXR71767.
- Dimethylallyl diphosphate + Leachianone G <=> Diphosphate + Sophoraflavanone G in the cytosol. dimethylallyl-diphosphate:leachianone-G 2-dimethylallyltransferase, encoded by ESPG_RS10090.
- Dimethylallyl diphosphate + Naringenin <=> Flavaprenin + Diphosphate in the cytosol. dimethylallyl-diphosphate:naringenin 8-dimethylallyltransferase, encoded by ESPG_RS02410 or WP_001305044.1.
- 1-hydroxy-2-methyl-2-(E)-butenyl 4-diphosphate + H+ + NADH => H2O + Isopentenyl diphosphate + NAD+ in the cytosol. 1-hydroxy-2-methyl-2-(E)-butenyl 4-diphosphate reductase (ipdp) (EC 1.17.1.2), encoded by WP_001166403.1 or ESPG_RS11540. MetaNetX MNXR55660.
- 2-trans,6-trans,10-trans-geranylgeranyl diphosphate(3-) + Isopentenyl diphosphate => all-trans-Pentaprenyl diphosphate + Diphosphate in the cytosol. geranylgeranyltranstransferase (EC 2.5.1.81), encoded by ESPG_RS05575. MetaNetX MNXR71442.
- Isopentenyl diphosphate + all-trans-Pentaprenyl diphosphate => all-trans-Hexaprenyl diphosphate + Diphosphate in the cytosol. trans-pentaprenyltranstransferase (EC 2.5.1.90), encoded by ESPG_RS05575. MetaNetX MNXR74519.
- all-trans-Hexaprenyl diphosphate + Isopentenyl diphosphate => all-trans-Heptaprenyl diphosphate + Diphosphate in the cytosol. trans-hexaprenyltranstransferase (EC 2.5.1.30), encoded by ESPG_RS05575. MetaNetX MNXR69238.
- all-trans-Heptaprenyl diphosphate + Isopentenyl diphosphate => all-trans-Octaprenyl diphosphate + Diphosphate in the cytosol. all-trans-Heptaprenyltransferase (EC 2.5.1.90), encoded by ESPG_RS05575. MetaNetX MNXR74518.
- Farnesyl diphosphate + 4 Isopentenyl diphosphate => all-trans-Heptaprenyl diphosphate + 4 Diphosphate in the cytosol. prenyl transferase (EC 2.5.1.30), no gene assigned.
- 1-hydroxy-2-methyl-2-(E)-butenyl 4-diphosphate + H+ + NADPH => H2O + Isopentenyl diphosphate + NADP+ in the cytosol. isopentenyl-diphosphateNAD(P)+ oxidoreductase (EC 1.17.1.2), encoded by WP_001166403.1 or ESPG_RS11540. MetaNetX MNXR57060.
- H2O + O2 + Prenyl-L-cysteine => L-cysteine + Hydrogen peroxide + Prenal in the cytosol. S-prenyl-L-cysteine:oxygen oxidoreductase, encoded by WP_001305659.1.
- 4-hydroxybenzoate + all-trans-Nonaprenyl diphosphate; solanesyl diphosphate <=> Nonaprenyl-4-hydroxybenzoate + Diphosphate in the cytosol. solanesyl-diphosphate:4-hydroxybenzoate nonaprenyltransferase, encoded by ESPG_RS08985.

Subsystem: Terpenoid backbone biosynthesis